Metabolic pathways - Synechococcus sp. CC9902 (part 4 of 6)
KEGG pathway sye01100
Organism: Synechococcus sp. CC9902 (Prokaryotes > Bacteria > Cyanobacteriota > Synechococcus)
The steps and any description are KEGG's general ones. This genome's genes are matched to them by orthology.

[De novo pyrimidine biosynthesis, glutamine (+ PRPP) => UMP (module M00051, partly present)]
Step 2: Carbamoyl phosphate <=> N-Carbamoyl-L-aspartate. Carbamoyl phosphate + L-Aspartate <=> Orthophosphate + N-Carbamoyl-L-aspartate (R01397, EC 2.1.3.2). Catalysed by aspartate carbamoyltransferase catalytic subunit: Syncc9902_2051, Syncc9902_2261.
Step 3: N-Carbamoyl-L-aspartate <=> (S)-Dihydroorotate. (S)-Dihydroorotate + H2O <=> N-Carbamoyl-L-aspartate (R01993, EC 3.5.2.3). Catalysed by dihydroorotase: Syncc9902_0892, Syncc9902_1658.
Step 4: (S)-Dihydroorotate <=> Orotate. (S)-Dihydroorotate + Quinone <=> Orotate + Hydroquinone (R01868, EC 1.3.5.2). Catalysed by dihydroorotate dehydrogenase: Syncc9902_2150.
Step 5: Orotate + 5-Phospho-alpha-D-ribose 1-diphosphate <=> Orotidine 5'-phosphate. Orotidine 5'-phosphate + Diphosphate <=> Orotate + 5-Phospho-alpha-D-ribose 1-diphosphate (R01870, EC 2.4.2.10). Catalysed by orotate phosphoribosyltransferase: Syncc9902_0260.
Step 6: Orotidine 5'-phosphate <=> UMP. Orotidine 5'-phosphate <=> UMP + CO2 (R00965, EC 4.1.1.23). Catalysed by orotidine-5'-phosphate decarboxylase: Syncc9902_0570.

[Thiamine biosynthesis, prokaryotes, AIR (+ DXP/glycine) => TMP/TPP (module M00895, partly present)]
Step 1: Sulfur-carrier protein <=> Adenylyl-[sulfur-carrier protein]. Reaction R07459. No gene is listed for this step.
Step 2: Adenylyl-[sulfur-carrier protein] <=> Thiocarboxy-[sulfur-carrier protein]. Reaction R07461. No gene is listed for this step.
Step 3: New starting compound: Glycine <=> Iminoglycine. Glycine + Oxygen <=> Iminoglycine + Hydrogen peroxide (R07463, EC 1.4.3.19). Catalysed by glycine oxidase: Syncc9902_2170, Syncc9902_2302.
Step 4: 1-Deoxy-D-xylulose 5-phosphate + Iminoglycine + Thiocarboxy-[sulfur-carrier protein] <=> 2-[(2R,5Z)-2-Carboxy-4-methylthiazol-5(2H)-ylidene]ethyl phosphate. 1-Deoxy-D-xylulose 5-phosphate + Iminoglycine + Thiocarboxy-[sulfur-carrier protein] <=> 2-[(2R,5Z)-2-Carboxy-4-methylthiazol-5(2H)-ylidene]ethyl phosphate + Sulfur-carrier protein + 2 H2O (R10247, EC 2.8.1.10). Catalysed by thiazole synthase: Syncc9902_0051.
Step 5: 2-[(2R,5Z)-2-Carboxy-4-methylthiazol-5(2H)-ylidene]ethyl phosphate <=> 2-(2-Carboxy-4-methylthiazol-5-yl)ethyl phosphate. Reaction R09977. No gene is listed for this step.
Step 6: New starting compound: Aminoimidazole ribotide <=> 4-Amino-2-methyl-5-(phosphooxymethyl)pyrimidine. Aminoimidazole ribotide + S-Adenosyl-L-methionine <=> 4-Amino-2-methyl-5-(phosphooxymethyl)pyrimidine + 5'-Deoxyadenosine + L-Methionine + Formate + CO (R03472, EC 4.1.99.17). Catalysed by phosphomethylpyrimidine synthase: Syncc9902_0167.
Step 7: 4-Amino-2-methyl-5-(phosphooxymethyl)pyrimidine <=> 4-Amino-5-hydroxymethyl-2-methylpyrimidine diphosphate. Reaction R04509. No gene is listed for this step.
Step 8: 4-Amino-5-hydroxymethyl-2-methylpyrimidine diphosphate + 2-(2-Carboxy-4-methylthiazol-5-yl)ethyl phosphate <=> Thiamin monophosphate. 4-Amino-5-hydroxymethyl-2-methylpyrimidine diphosphate + 2-(2-Carboxy-4-methylthiazol-5-yl)ethyl phosphate <=> Thiamin monophosphate + Diphosphate + CO2 (R10712, EC 2.5.1.3). Catalysed by thiamine-phosphate pyrophosphorylase: Syncc9902_1502.
Step 9: Thiamin monophosphate <=> Thiamin diphosphate. ATP + Thiamin monophosphate <=> ADP + Thiamin diphosphate (R00617, EC 2.7.4.16). Catalysed by thiamine-monophosphate kinase: Syncc9902_0027.

[Deoxyribonucleotide biosynthesis, ADP/GDP/CDP/UDP => dATP/dGTP/dCTP/dUTP (module M00053, partly present)]
Step 1: ADP <=> dADP. Reaction R02017. No gene is listed for this step.
Step 2: dADP <=> dATP. ATP + dADP <=> ADP + dATP (R01137, EC 2.7.4.6). Catalysed by nucleoside-diphosphate kinase: Syncc9902_2171.
Step 3: New starting compound: GDP <=> dGDP. Reaction R02019. No gene is listed for this step.
Step 4: dGDP <=> dGTP. ATP + dGDP <=> ADP + dGTP (R01857, EC 2.7.4.6). Catalysed by nucleoside-diphosphate kinase: Syncc9902_2171.
Step 5: New starting compound: CDP <=> dCDP. Reaction R02024. No gene is listed for this step.
Step 6: dCDP <=> dCTP. ATP + dCDP <=> ADP + dCTP (R02326, EC 2.7.4.6). Catalysed by nucleoside-diphosphate kinase: Syncc9902_2171.
Step 7: New starting compound: UDP <=> dUDP. Reaction R02018. No gene is listed for this step.
Step 8: dUDP <=> dUTP. ATP + dUDP <=> ADP + dUTP (R02331, EC 2.7.4.6). Catalysed by nucleoside-diphosphate kinase: Syncc9902_2171.

[Pyridoxal phosphate biosynthesis, erythrose-4P => pyridoxal-P (module M00124, partly present)]
Step 1: D-Erythrose 4-phosphate <=> 4-Phospho-D-erythronate. Reaction R01825. No gene is listed for this step.
Step 2: 4-Phospho-D-erythronate <=> 2-Oxo-3-hydroxy-4-phosphobutanoate. Reaction R04210. No gene is listed for this step.
Step 3: 2-Oxo-3-hydroxy-4-phosphobutanoate <=> O-Phospho-4-hydroxy-L-threonine. Reaction R05085. No gene is listed for this step.
Step 4: O-Phospho-4-hydroxy-L-threonine <=> 2-Amino-3-oxo-4-phosphonooxybutyrate. O-Phospho-4-hydroxy-L-threonine + NAD+ <=> 2-Amino-3-oxo-4-phosphonooxybutyrate + NADH + H+ (R05681, EC 1.1.1.262). Catalysed by 4-hydroxythreonine-4-phosphate dehydrogenase: Syncc9902_0031.
Step 5: 2-Amino-3-oxo-4-phosphonooxybutyrate <=> 3-Amino-2-oxopropyl phosphate. 2-Amino-3-oxo-4-phosphonooxybutyrate <=> 3-Amino-2-oxopropyl phosphate + CO2 (R07406, EC 1.1.1.262). Catalysed by 4-hydroxythreonine-4-phosphate dehydrogenase: Syncc9902_0031.
Step 6: 3-Amino-2-oxopropyl phosphate <=> Pyridoxine phosphate. 3-Amino-2-oxopropyl phosphate + 1-Deoxy-D-xylulose 5-phosphate <=> Pyridoxine phosphate + Orthophosphate + 2 H2O (R05838, EC 2.6.99.2). Catalysed by pyridoxine 5-phosphate synthase: Syncc9902_1414.
Step 7: Pyridoxine phosphate <=> Pyridoxal phosphate. Pyridoxine phosphate + Oxygen <=> Hydrogen peroxide + Pyridoxal phosphate (R00278, EC 1.4.3.5). Catalysed by pyridoxamine 5'-phosphate oxidase: Syncc9902_1458.

[Pyrimidine deoxyribonucleotide biosynthesis, UDP => dTTP (module M00938, partly present)]
Step 1: UDP <=> dUDP. Reaction R02018. No gene is listed for this step.
Step 2: dUDP <=> dUTP. Reaction R02331 (Syncc9902_2171), as in step 8 of module M00053.
Step 3: dUTP <=> dUMP. Reaction R02100. No gene is listed for this step.
Step 4: dUMP <=> dTMP. 5,10-Methylenetetrahydrofolate + dUMP + NADPH + H+ <=> Tetrahydrofolate + dTMP + NADP+ (R06613, EC 2.1.1.148). Catalysed by thymidylate synthase (FAD): Syncc9902_2071.
Step 5: dTMP <=> dTDP. ATP + dTMP <=> ADP + dTDP (R02094, EC 2.7.4.9). Catalysed by dTMP kinase: Syncc9902_0312.
Step 6: dTDP <=> dTTP. ATP + dTDP <=> ADP + dTTP (R02093, EC 2.7.4.6). Catalysed by nucleoside-diphosphate kinase: Syncc9902_2171.

[Adenine ribonucleotide degradation, AMP => Urate (module M00958, partly present)]
Step 1: AMP <=> IMP. Reaction R00181. No gene is listed for this step.
Step 2: IMP <=> Inosine. IMP + H2O <=> Inosine + Orthophosphate (R01126, EC 3.1.3.5). Catalysed by 5'/3'-nucleotidase: Syncc9902_1499.
Step 3: From the substrate of step 1: AMP <=> Adenosine. AMP + H2O <=> Adenosine + Orthophosphate (R00183, EC 3.1.3.5). Catalysed by 5'/3'-nucleotidase: Syncc9902_1499.
Step 4: Adenosine <=> Inosine. Adenosine + H2O <=> Inosine + Ammonia (R01560, EC 3.5.4.4). Catalysed by purine-nucleoside/S-methyl-5'-thioadenosine phosphorylase / adenosine deaminase: Syncc9902_1639.
Step 5: Inosine <=> Hypoxanthine. Inosine + Orthophosphate <=> Hypoxanthine + alpha-D-Ribose 1-phosphate (R01863, EC 2.4.2.1). Catalysed by purine-nucleoside/S-methyl-5'-thioadenosine phosphorylase / adenosine deaminase: Syncc9902_1639.
Step 6: Hypoxanthine <=> Xanthine. Reaction R01768 or R01769. No gene is listed for this step.
Step 7: Xanthine <=> Urate. Reaction R02103 or R02107. No gene is listed for this step.

[GDP-D-Rha4N biosynthesis, Fru-6P => GDP-D-Rha4N (module M01006, partly present)]
Step 1: D-Fructose 6-phosphate <=> D-Mannose 6-phosphate. D-Mannose 6-phosphate <=> D-Fructose 6-phosphate (R00772, EC 5.3.1.8). Catalysed by mannose-6-phosphate isomerase: Syncc9902_1408; mannose-1-phosphate guanylyltransferase / mannose-6-phosphate isomerase: Syncc9902_0175.
Step 2: D-Mannose 6-phosphate <=> D-Mannose 1-phosphate. Reaction R01818. No gene is listed for this step.
Step 3: D-Mannose 1-phosphate <=> GDP-mannose. GTP + D-Mannose 1-phosphate <=> Diphosphate + GDP-mannose (R00885, EC 2.7.7.13). Catalysed by mannose-1-phosphate guanylyltransferase: Syncc9902_0289; mannose-1-phosphate guanylyltransferase / mannose-6-phosphate isomerase: Syncc9902_0175.
Step 4: GDP-mannose <=> GDP-4-dehydro-6-deoxy-D-mannose. Reaction R00888 (Syncc9902_0174), as in step 1 of module M01016.
Step 5: GDP-4-dehydro-6-deoxy-D-mannose <=> GDP-4-amino-4,6-dideoxy-alpha-D-mannose. GDP-4-amino-4,6-dideoxy-alpha-D-mannose + 2-Oxoglutarate <=> GDP-4-dehydro-6-deoxy-D-mannose + L-Glutamate (R10460, EC 2.6.1.102). Catalysed by perosamine synthetase: Syncc9902_0096.

[Phenylalanine biosynthesis, chorismate => phenylpyruvate => phenylalanine (module M00024, partly present)]
Step 1: Chorismate <=> Prephenate (R01715, EC 5.4.99.5). Catalysed by chorismate mutase: Syncc9902_1782.
Step 2: Prephenate <=> Phenylpyruvate. Prephenate <=> Phenylpyruvate + H2O + CO2 (R01373, EC 4.2.1.51). Catalysed by prephenate dehydratase: Syncc9902_2026.
Step 3: Phenylpyruvate <=> L-Phenylalanine. L-Phenylalanine + 2-Oxoglutarate <=> Phenylpyruvate + L-Glutamate (R00694, EC 2.6.1.1, 2.6.1.9). Catalysed by aspartate aminotransferase: Syncc9902_1182; histidinol-phosphate aminotransferase: Syncc9902_2133.

[C10-C20 isoprenoid biosynthesis, bacteria (module M00364, partly present)]
Step 1: Dimethylallyl diphosphate + Isopentenyl diphosphate <=> Geranyl diphosphate. Dimethylallyl diphosphate + Isopentenyl diphosphate <=> Diphosphate + Geranyl diphosphate (R01658, EC 2.5.1.1). Catalysed by geranylgeranyl diphosphate synthase, type II: Syncc9902_0739.
Step 2: Geranyl diphosphate + Isopentenyl diphosphate <=> trans,trans-Farnesyl diphosphate. Geranyl diphosphate + Isopentenyl diphosphate <=> Diphosphate + trans,trans-Farnesyl diphosphate (R02003, EC 2.5.1.10). Catalysed by geranylgeranyl diphosphate synthase, type II: Syncc9902_0739.
Step 3: trans,trans-Farnesyl diphosphate + Isopentenyl diphosphate <=> Geranylgeranyl diphosphate. trans,trans-Farnesyl diphosphate + Isopentenyl diphosphate <=> Diphosphate + Geranylgeranyl diphosphate (R02061, EC 2.5.1.29). Catalysed by geranylgeranyl diphosphate synthase, type II: Syncc9902_0739.

[C1-unit interconversion, prokaryotes (module M00140, partly present)]
Step 1: Tetrahydrofolate <=> 5,10-Methylenetetrahydrofolate. Reaction R00945 (Syncc9902_2091), as in step 6 of module M00532.
Step 2: 5,10-Methylenetetrahydrofolate <=> 5,10-Methenyltetrahydrofolate. 5,10-Methylenetetrahydrofolate + NADP+ <=> 5,10-Methenyltetrahydrofolate + NADPH (R01220, EC 1.5.1.5). Catalysed by methylenetetrahydrofolate dehydrogenase (NADP+) / methenyltetrahydrofolate cyclohydrolase: Syncc9902_0737.
Step 3: 5,10-Methenyltetrahydrofolate <=> 10-Formyltetrahydrofolate. 5,10-Methenyltetrahydrofolate + H2O <=> 10-Formyltetrahydrofolate + H+ (R01655, EC 3.5.4.9). Catalysed by methylenetetrahydrofolate dehydrogenase (NADP+) / methenyltetrahydrofolate cyclohydrolase: Syncc9902_0737.
Step 4: 10-Formyltetrahydrofolate <=> Tetrahydrofolate. Reaction R00943. No gene is listed for this step.

[Pantothenate biosynthesis, valine/L-aspartate => pantothenate (module M00119, partly present)]
Step 1: L-Valine <=> 3-Methyl-2-oxobutanoic acid. Reaction R01214 (Syncc9902_1122), as in step 5 of module M00019.
Step 2: 3-Methyl-2-oxobutanoic acid <=> 2-Dehydropantoate. 5,10-Methylenetetrahydrofolate + 3-Methyl-2-oxobutanoic acid + H2O <=> Tetrahydrofolate + 2-Dehydropantoate (R01226, EC 2.1.2.11). Catalysed by 3-methyl-2-oxobutanoate hydroxymethyltransferase: Syncc9902_1545.
Step 3: 2-Dehydropantoate <=> (R)-Pantoate. Reaction R02472. No gene is listed for this step.
Step 4: New starting compound: L-Aspartate <=> beta-Alanine. Reaction R00489. No gene is listed for this step.
Step 5: (R)-Pantoate + beta-Alanine <=> Pantothenate. ATP + (R)-Pantoate + beta-Alanine <=> AMP + Diphosphate + Pantothenate (R02473, EC 6.3.2.1). Catalysed by pantoate ligase / CMP/dCMP kinase: Syncc9902_1914.

[Isoleucine biosynthesis, pyruvate => 2-oxobutanoate (module M00535, partly present)]
Step 1: Pyruvate <=> (R)-2-Methylmalate. Reaction R07399. No gene is listed for this step.
Step 2: (R)-2-Methylmalate <=> 2-Methylmaleate. (R)-2-Methylmalate <=> 2-Methylmaleate + H2O (R03896, EC 4.2.1.35). Catalysed by 3-isopropylmalate/(R)-2-methylmalate dehydratase large subunit: Syncc9902_2088; 3-isopropylmalate/(R)-2-methylmalate dehydratase small subunit: Syncc9902_2087.
Step 3: 2-Methylmaleate <=> D-erythro-3-Methylmalate. 2-Methylmaleate + H2O <=> D-erythro-3-Methylmalate (R03898, EC 4.2.1.35). Catalysed by 3-isopropylmalate/(R)-2-methylmalate dehydratase large subunit: Syncc9902_2088; 3-isopropylmalate/(R)-2-methylmalate dehydratase small subunit: Syncc9902_2087.
Step 4: D-erythro-3-Methylmalate <=> 2-Oxobutanoate. 2-Oxobutanoate + CO2 + NADH + H+ <=> D-erythro-3-Methylmalate + NAD+ (R00994, EC 1.1.1.85). Catalysed by 3-isopropylmalate dehydrogenase: Syncc9902_0788.

[Acylglycerol degradation (module M00098, partly present)]
Step 1: Triacylglycerol <=> 1,2-Diacyl-sn-glycerol. Triacylglycerol + H2O <=> 1,2-Diacyl-sn-glycerol + Fatty acid (R02250, EC 3.1.1.3). Catalysed by triacylglycerol lipase: Syncc9902_0929.
Step 2: 1,2-Diacyl-sn-glycerol <=> 1-Acylglycerol. 1,2-Diacyl-sn-glycerol + H2O <=> 1-Acylglycerol + Fatty acid (R02687, EC 3.1.1.3). Catalysed by triacylglycerol lipase: Syncc9902_0929.
Step 3: 1-Acylglycerol <=> Glycerol. Reaction R01351. No gene is listed for this step.

[Glycogen degradation, glycogen => glucose-6P (module M00855, partly present)]
Step 1: Starch <=> D-Glucose 1-phosphate. Starch + Orthophosphate <=> Amylose + D-Glucose 1-phosphate (R02111, EC 2.4.1.1). Catalysed by glycogen phosphorylase: Syncc9902_0182; 4-alpha-glucanotransferase: Syncc9902_1375.
Step 2: D-Glucose 1-phosphate <=> D-Glucose 6-phosphate (R08639, EC 5.4.2.2). Catalysed by phosphoglucomutase: Syncc9902_0392.

[Guanine ribonucleotide degradation, GMP => Urate (module M00959, partly present)]
Step 1: GMP <=> Guanosine. GMP + H2O <=> Guanosine + Orthophosphate (R01227, EC 3.1.3.5). Catalysed by 5'/3'-nucleotidase: Syncc9902_1499.
Step 2: Guanosine <=> Guanine. Guanosine + Orthophosphate <=> Guanine + alpha-D-Ribose 1-phosphate (R02147, EC 2.4.2.1). Catalysed by purine-nucleoside/S-methyl-5'-thioadenosine phosphorylase / adenosine deaminase: Syncc9902_1639.
Step 3: Guanine <=> Xanthine. Reaction R01676. No gene is listed for this step.
Step 4: Xanthine <=> Urate. Reaction R02103 or R02107. No gene is listed for this step.

[Further reactions]
Phosphoenolpyruvate <=> Oxaloacetate. Orthophosphate + Oxaloacetate <=> H2O + Phosphoenolpyruvate + CO2 (R00345, EC 4.1.1.31). Catalysed by phosphoenolpyruvate carboxylase: Syncc9902_1933.
2-Methyl-6-phytylquinol <=> 2,3-Dimethyl-5-phytylquinol. 2-Methyl-6-phytylquinol + S-Adenosyl-L-methionine <=> 2,3-Dimethyl-5-phytylquinol + S-Adenosyl-L-homocysteine (R07501, EC 2.1.1.295). Catalysed by MPBQ/MSBQ methyltransferase: Syncc9902_2025.
6-Geranylgeranyl-2-methylbenzene-1,4-diol <=> 6-Geranylgeranyl-2,3-dimethylbenzene-1,4-diol. S-Adenosyl-L-methionine + 6-Geranylgeranyl-2-methylbenzene-1,4-diol <=> S-Adenosyl-L-homocysteine + 6-Geranylgeranyl-2,3-dimethylbenzene-1,4-diol (R10710, EC 2.1.1.295). Catalysed by MPBQ/MSBQ methyltransferase: Syncc9902_2025.
trans-Anhydromevalonate 5-phosphate <=> Isopentenyl phosphate. trans-Anhydromevalonate 5-phosphate <=> Isopentenyl phosphate + CO2 (R12895, EC 4.1.1.126). Catalysed by flavin prenyltransferase: Syncc9902_1162.
UDP-N-acetyl-alpha-D-glucosamine <=> UDP-3-O-(3-hydroxytetradecanoyl)-N-acetylglucosamine. (3R)-3-Hydroxytetradecanoyl-[acyl-carrier protein] + UDP-N-acetyl-alpha-D-glucosamine <=> Acyl-carrier protein + UDP-3-O-(3-hydroxytetradecanoyl)-N-acetylglucosamine (R04567, EC 2.3.1.129). Catalysed by UDP-N-acetylglucosamine acyltransferase: Syncc9902_0557.
UDP-3-O-(3-hydroxytetradecanoyl)-N-acetylglucosamine <=> UDP-3-O-(3-hydroxytetradecanoyl)-D-glucosamine. UDP-3-O-(3-hydroxytetradecanoyl)-N-acetylglucosamine + H2O <=> UDP-3-O-(3-hydroxytetradecanoyl)-D-glucosamine + Acetate (R04587, EC 3.5.1.108). Catalysed by UDP-3-O-[3-hydroxymyristoyl] N-acetylglucosamine deacetylase: Syncc9902_0555.
UDP-3-O-(3-hydroxytetradecanoyl)-D-glucosamine <=> UDP-2,3-bis(3-hydroxytetradecanoyl)glucosamine. UDP-3-O-(3-hydroxytetradecanoyl)-D-glucosamine + (3R)-3-Hydroxytetradecanoyl-[acyl-carrier protein] <=> UDP-2,3-bis(3-hydroxytetradecanoyl)glucosamine + Acyl-carrier protein (R04550, EC 2.3.1.191). Catalysed by UDP-3-O-[3-hydroxymyristoyl] glucosamine N-acyltransferase: Syncc9902_0787.
UDP-2,3-bis(3-hydroxytetradecanoyl)glucosamine + Lipid X <=> Lipid A disaccharide. UDP-2,3-bis(3-hydroxytetradecanoyl)glucosamine + Lipid X <=> UDP + Lipid A disaccharide (R04606, EC 2.4.1.182). Catalysed by lipid-A-disaccharide synthase: Syncc9902_0558.
Chorismate <=> 4-Hydroxybenzoate. 4-Hydroxybenzoate + Pyruvate <=> Chorismate (R01302, EC 4.1.3.40). Catalysed by chorismate lyase: Syncc9902_2199.
4-Hydroxybenzoate + all-trans-Polyprenyl diphosphate <=> 4-Hydroxy-3-polyprenylbenzoate. all-trans-Polyprenyl diphosphate + 4-Hydroxybenzoate <=> 4-Hydroxy-3-polyprenylbenzoate + Diphosphate (R05000, EC 2.5.1.39). Catalysed by 4-hydroxybenzoate polyprenyltransferase: Syncc9902_1740.
4-Hydroxy-3-polyprenylbenzoate <=> 2-Polyprenylphenol. 2-Polyprenylphenol + CO2 <=> 4-Hydroxy-3-polyprenylbenzoate (R04985, EC 4.1.1.98). Catalysed by 4-hydroxy-3-polyprenylbenzoate decarboxylase: Syncc9902_1325; flavin prenyltransferase: Syncc9902_1162.
2-Polyprenyl-6-methoxyphenol <=> 2-Methoxy-6-all-trans-polyprenyl-1,4-benzoquinol. 2-Polyprenyl-6-methoxyphenol + Oxygen <=> 2-Methoxy-6-all-trans-polyprenyl-1,4-benzoquinol + H2O (R12658, EC 1.14.13.-). Catalysed by 2-octaprenyl-6-methoxyphenol hydroxylase: Syncc9902_0823.
N-Succinyl-2-L-amino-6-oxoheptanedioate <=> N-Succinyl-LL-2,6-diaminoheptanedioate. N-Succinyl-LL-2,6-diaminoheptanedioate + 2-Oxoglutarate <=> N-Succinyl-2-L-amino-6-oxoheptanedioate + L-Glutamate (R04475, EC 2.6.1.17). Catalysed by acetylornithine/N-succinyldiaminopimelate aminotransferase: Syncc9902_1534.
Coproporphyrin III <=> Fe-coproporphyrin III. Fe-coproporphyrin III + 2 H+ <=> Coproporphyrin III + Fe2+ (R11329, EC 4.99.1.9). Catalysed by protoporphyrin/coproporphyrin ferrochelatase: Syncc9902_1643.
(Z)-But-2-ene-1,2,3-tricarboxylate <=> (2S,3R)-3-Hydroxybutane-1,2,3-tricarboxylate. (2S,3R)-3-Hydroxybutane-1,2,3-tricarboxylate <=> (Z)-But-2-ene-1,2,3-tricarboxylate + H2O (R04425, EC 4.2.1.99). Catalysed by aconitate hydratase 2 / 2-methylisocitrate dehydratase: Syncc9902_2296.
L-Leucine <=> 4-Methyl-2-oxopentanoate. L-Leucine + 2-Oxoglutarate <=> 4-Methyl-2-oxopentanoate + L-Glutamate (R01090, EC 2.6.1.42). Catalysed by branched-chain amino acid aminotransferase: Syncc9902_1122.
Oxaloacetate <=> L-Aspartate. L-Aspartate + 2-Oxoglutarate <=> Oxaloacetate + L-Glutamate (R00355, EC 2.6.1.1). Catalysed by aspartate aminotransferase: Syncc9902_1182.
Anthraniloyl-CoA <=> 2-Methylquinolin-4-ol. Anthraniloyl-CoA + 2 Malonyl-CoA <=> 2-Methylquinolin-4-ol + 3 CO2 + 3 CoA (R12049, EC 2.3.1.-). Catalysed by acyl carrier protein: Syncc9902_0170, Syncc9902_0466.
Indoleglycerol phosphate <=> Indole. Indoleglycerol phosphate <=> Indole + D-Glyceraldehyde 3-phosphate (R02340, EC 4.2.1.20). Catalysed by tryptophan synthase alpha chain: Syncc9902_0896; tryptophan synthase beta chain: Syncc9902_2098.
Acetate <=> Acetyl-CoA. ATP + Acetate + CoA <=> AMP + Diphosphate + Acetyl-CoA (R00235, EC 6.2.1.1). Catalysed by acetyl-CoA synthetase: Syncc9902_1318.
5,10-Methylenetetrahydrofolate <=> 5-Methyltetrahydrofolate. 5-Methyltetrahydrofolate + NAD+ <=> 5,10-Methylenetetrahydrofolate + NADH + H+ (R07168, EC 1.5.1.54). Catalysed by methylenetetrahydrofolate reductase (NADH): Syncc9902_0288.
2-Dehydro-3-deoxy-6-phospho-D-gluconate <=> D-Glyceraldehyde 3-phosphate + Pyruvate (R05605, EC 4.1.2.14). Catalysed by 2-dehydro-3-deoxyphosphogluconate aldolase / (4S)-4-hydroxy-2-oxoglutarate aldolase: Syncc9902_2042.
Thiamin monophosphate <=> Thiamine. Thiamin monophosphate + H2O <=> Thiamine + Orthophosphate (R02135, EC 3.1.3.100). Catalysed by ribosome biogenesis GTPase / thiamine phosphate phosphatase: Syncc9902_0022.
UDP-N-acetyl-alpha-D-glucosamine <=> UDP-2-acetamido-2,6-dideoxy-beta-L-arabino-hexos-4-ulose. UDP-N-acetyl-alpha-D-glucosamine <=> UDP-2-acetamido-2,6-dideoxy-beta-L-arabino-hexos-4-ulose + H2O (R09697, EC 4.2.1.115). Catalysed by UDP-N-acetylglucosamine 4,6-dehydratase: Syncc9902_0101.
2-trans,6-trans-Farnesal <=> Farnesoic acid. 2-trans,6-trans-Farnesal + NAD+ + H2O <=> Farnesoic acid + NADH + H+ (R08146, EC 1.2.1.3). Catalysed by aldehyde dehydrogenase (NAD+): Syncc9902_1838.
3-Ureidopropionate <=> beta-Alanine. 3-Ureidopropionate + H2O <=> beta-Alanine + CO2 + Ammonia (R00905, EC 3.5.1.6). Catalysed by beta-ureidopropionase / N-carbamoyl-L-amino-acid hydrolase: Syncc9902_2259.
(R)-3-Ureidoisobutyrate <=> (R)-3-Amino-2-methylpropanoate. (R)-3-Ureidoisobutyrate + H2O <=> (R)-3-Amino-2-methylpropanoate + CO2 + Ammonia (R04666, EC 3.5.1.6). Catalysed by beta-ureidopropionase / N-carbamoyl-L-amino-acid hydrolase: Syncc9902_2259.
Starch <=> Maltodextrin. Starch + n H2O <=> (n+1) Maltodextrin (R11261, EC 3.2.1.68). Catalysed by isoamylase: Syncc9902_0577.
L-Threonine <=> 2-Oxobutanoate. L-Threonine <=> 2-Oxobutanoate + Ammonia (R00996, EC 4.3.1.19). Catalysed by threonine dehydratase: Syncc9902_1068.
S-Adenosyl-L-homocysteine <=> S-Ribosyl-L-homocysteine. S-Adenosyl-L-homocysteine + H2O <=> S-Ribosyl-L-homocysteine + Adenine (R00194, EC 3.2.2.9). Catalysed by adenosylhomocysteine nucleosidase: Syncc9902_0194.
L-Cystathionine <=> L-Cysteine. L-Cystathionine + H2O <=> L-Cysteine + Ammonia + 2-Oxobutanoate (R01001, EC 4.4.1.1). Catalysed by cystathionine gamma-lyase: Syncc9902_0666.
7,8-Dihydroneopterin 3'-triphosphate <=> 6-Pyruvoyltetrahydropterin. 7,8-Dihydroneopterin 3'-triphosphate <=> 6-Pyruvoyltetrahydropterin + Triphosphate (R04286, EC 4.2.3.12). Catalysed by 6-pyruvoyltetrahydropterin/6-carboxytetrahydropterin synthase: Syncc9902_0347, Syncc9902_0910.
Ammonia <=> L-Glutamine. ATP + L-Glutamate + Ammonia <=> ADP + Orthophosphate + L-Glutamine (R00253, EC 6.3.1.2). Catalysed by glutamine synthetase: Syncc9902_1265.
(2R)-O-Phospho-3-sulfolactate <=> (2R)-3-Sulfolactate. (2R)-O-Phospho-3-sulfolactate + H2O <=> (2R)-3-Sulfolactate + Orthophosphate (R05789, EC 3.1.3.71). Catalysed by 2-phosphosulfolactate phosphatase: Syncc9902_1324.
L-Tyrosine <=> 3-(4-Hydroxyphenyl)pyruvate. L-Tyrosine + 2-Oxoglutarate <=> 3-(4-Hydroxyphenyl)pyruvate + L-Glutamate (R00734, EC 2.6.1.1, 2.6.1.9). Catalysed by aspartate aminotransferase: Syncc9902_1182; histidinol-phosphate aminotransferase: Syncc9902_2133.
L-Serine <=> Pyruvate. L-Serine <=> Pyruvate + Ammonia (R00220, EC 4.3.1.19). Catalysed by threonine dehydratase: Syncc9902_1068.
3-Aminopropanal <=> beta-Alanine. 3-Aminopropanal + NAD+ + H2O <=> beta-Alanine + NADH + H+ (R00904, EC 1.2.1.3). Catalysed by aldehyde dehydrogenase (NAD+): Syncc9902_1838.
8-Amino-7-(carboxyamino)nonanoate <=> Dethiobiotin. 8-Amino-7-(carboxyamino)nonanoate + ATP <=> Dethiobiotin + ADP + Orthophosphate (R12934, EC 6.3.3.3). Catalysed by dethiobiotin synthetase: Syncc9902_0621.
L-Histidine <=> Hercynine. L-Histidine + 3 S-Adenosyl-L-methionine + H+ <=> Hercynine + 3 S-Adenosyl-L-homocysteine (R01169, EC 2.1.1.44). Catalysed by L-histidine Nalpha-methyltransferase: Syncc9902_0158.
Decaprenol phosphate + UDP-N-acetyl-D-glucosamine <=> GlcNAc-pyrophosphoryldecaprenol. UDP-N-acetyl-D-glucosamine + Decaprenol phosphate <=> UMP + GlcNAc-pyrophosphoryldecaprenol (R12075, EC 2.7.8.35). Catalysed by UDP-GlcNAc:undecaprenyl-phosphate/decaprenyl-phosphate GlcNAc-1-phosphate transferase: Syncc9902_2090.
S-Adenosyl-L-homocysteine <=> L-Homocysteine. S-Adenosyl-L-homocysteine + H2O <=> Adenosine + L-Homocysteine (R00192, EC 3.13.2.1). Catalysed by adenosylhomocysteinase: Syncc9902_0146.
1D-myo-Inositol 3-phosphate <=> myo-Inositol. 1D-myo-Inositol 3-phosphate + H2O <=> myo-Inositol + Orthophosphate (R01187, EC 3.1.3.25). Catalysed by myo-inositol-1(or 4)-monophosphatase: Syncc9902_1086.
N4-Acetylaminobutanal <=> 4-Acetamidobutanoate. N4-Acetylaminobutanal + NAD+ + H2O <=> 4-Acetamidobutanoate + NADH + H+ (R05050, EC 1.2.1.3). Catalysed by aldehyde dehydrogenase (NAD+): Syncc9902_1838.
UDP-alpha-D-galactose <=> UDP-glucose. UDP-glucose <=> UDP-alpha-D-galactose (R00291, EC 5.1.3.2). Catalysed by UDP-glucose 4-epimerase: Syncc9902_0215.
1-Acyl-sn-glycerol 3-phosphate <=> Phosphatidate. Phosphatidate + CoA <=> 1-Acyl-sn-glycerol 3-phosphate + Acyl-CoA (R02241, EC 2.3.1.51). Catalysed by 1-acyl-sn-glycerol-3-phosphate acyltransferase: Syncc9902_0304.
2,5-Dioxopentanoate <=> 2-Oxoglutarate. 2,5-Dioxopentanoate + NADP+ + H2O <=> 2-Oxoglutarate + NADPH + H+ (R00264, EC 1.2.1.3). Catalysed by aldehyde dehydrogenase (NAD+): Syncc9902_1838.
(S)-1-Pyrroline-5-carboxylate <=> L-Proline. L-Proline + NAD+ <=> (S)-1-Pyrroline-5-carboxylate + NADH + H+ (R01248, EC 1.5.1.2). Catalysed by pyrroline-5-carboxylate reductase: Syncc9902_0649.
4-Amino-5-hydroxymethyl-2-methylpyrimidine diphosphate + 4-Methyl-5-(2-phosphooxyethyl)thiazole <=> Thiamin monophosphate. 4-Amino-5-hydroxymethyl-2-methylpyrimidine diphosphate + 4-Methyl-5-(2-phosphooxyethyl)thiazole <=> Diphosphate + Thiamin monophosphate (R03223, EC 2.5.1.3). Catalysed by thiamine-phosphate pyrophosphorylase: Syncc9902_1502.
delta-Carotene <=> alpha-Carotene (R06962, EC 5.5.1.19). Catalysed by lycopene beta-cyclase: Syncc9902_0724.
beta-Carotene <=> Echinenone. beta-Carotene + 2 Reduced acceptor + 2 Oxygen <=> Echinenone + 2 Acceptor + 3 H2O (R05345, EC 1.14.99.63). Catalysed by beta-carotene/zeaxanthin 4-ketolase: Syncc9902_0972.
Echinenone <=> Canthaxanthin. Echinenone + 2 Reduced acceptor + 2 Oxygen <=> Canthaxanthin + 2 Acceptor + 3 H2O (R07563, EC 1.14.99.63). Catalysed by beta-carotene/zeaxanthin 4-ketolase: Syncc9902_0972.
1,6-Anhydro-N-acetyl-beta-muramate <=> N-Acetylmuramic acid 6-phosphate. ATP + 1,6-Anhydro-N-acetyl-beta-muramate + H2O <=> ADP + N-Acetylmuramic acid 6-phosphate (R12755, EC 2.7.1.170). Catalysed by anhydro-N-acetylmuramic acid kinase: Syncc9902_0378.
3-Phospho-D-glycerate <=> 3-Phosphonooxypyruvate. 3-Phospho-D-glycerate + NAD+ <=> 3-Phosphonooxypyruvate + NADH + H+ (R01513, EC 1.1.1.95). Catalysed by D-3-phosphoglycerate dehydrogenase / 2-oxoglutarate reductase: Syncc9902_0527.
L-Arogenate <=> L-Tyrosine. L-Arogenate + NADP+ <=> L-Tyrosine + CO2 + NADPH + H+ (R00733, EC 1.3.1.78). Catalysed by arogenate dehydrogenase (NADP+): Syncc9902_1945.
Phosphatidate <=> CDP-diacylglycerol. CTP + Phosphatidate <=> Diphosphate + CDP-diacylglycerol (R01799, EC 2.7.7.41). Catalysed by phosphatidate cytidylyltransferase: Syncc9902_1385.
L-Arogenate <=> L-Phenylalanine. L-Arogenate <=> L-Phenylalanine + H2O + CO2 (R00691, EC 4.2.1.51). Catalysed by prephenate dehydratase: Syncc9902_2026.
UDP-glucuronate <=> UDP-D-xylose. UDP-glucuronate <=> UDP-D-xylose + CO2 (R01384, EC 4.1.1.35). Catalysed by UDP-glucuronate decarboxylase: Syncc9902_0221.
UDP-glucose <=> UDP-6-sulfoquinovose. UDP-glucose + Sulfite <=> UDP-6-sulfoquinovose + H2O (R05775, EC 3.13.1.1). Catalysed by UDP-sulfoquinovose synthase: Syncc9902_0049.
gamma-L-Glutamyl-L-cysteine <=> Glutathione. ATP + gamma-L-Glutamyl-L-cysteine + Glycine <=> ADP + Orthophosphate + Glutathione (R00497, EC 6.3.2.3). Catalysed by glutathione synthase: Syncc9902_2121.
2-Methyl-6-solanyl-1,4-benzoquinol <=> Plastoquinol-9. S-Adenosyl-L-methionine + 2-Methyl-6-solanyl-1,4-benzoquinol <=> S-Adenosyl-L-homocysteine + Plastoquinol-9 (R10709, EC 2.1.1.295). Catalysed by MPBQ/MSBQ methyltransferase: Syncc9902_2025.
UDP-N-acetyl-alpha-D-glucosamine <=> UDP-N-acetyl-D-mannosamine (R00420, EC 5.1.3.14). Catalysed by UDP-N-acetylglucosamine 2-epimerase (non-hydrolysing): Syncc9902_1723.
Hexadecanoic acid <=> Palmitoyl-CoA. ATP + Hexadecanoic acid + CoA <=> AMP + Palmitoyl-CoA + Diphosphate (R01280, EC 6.2.1.3). Catalysed by long-chain-fatty-acid---CoA ligase: Syncc9902_0660.
Ubiquinone + NADH + H+ => Ubiquinol + NAD+. Ubiquinone + NADH + H+ + 4 H+ <=> Ubiquinol + NAD+ + 4 H+ (R11945, EC 7.1.1.2). Catalysed by NAD(P)H-quinone oxidoreductase subunit 1: Syncc9902_0280; NAD(P)H-quinone oxidoreductase subunit 2: Syncc9902_1766; NAD(P)H-quinone oxidoreductase subunit 3: Syncc9902_0230; NAD(P)H-quinone oxidoreductase subunit 4: Syncc9902_0292, Syncc9902_0931, Syncc9902_1606; NAD(P)H-quinone oxidoreductase subunit 4L: Syncc9902_0283; NAD(P)H-quinone oxidoreductase subunit 5: Syncc9902_0293, Syncc9902_1607; NAD(P)H-quinone oxidoreductase subunit 6: Syncc9902_0282; NAD(P)H-quinone oxidoreductase subunit H: Syncc9902_2112; NAD(P)H-quinone oxidoreductase subunit I: Syncc9902_0281; NAD(P)H-quinone oxidoreductase subunit J: Syncc9902_0232; NAD(P)H-quinone oxidoreductase subunit K: Syncc9902_0231; NAD(P)H-quinone oxidoreductase subunit L: Syncc9902_0894; NAD(P)H-quinone oxidoreductase subunit M: Syncc9902_0297; NAD(P)H-quinone oxidoreductase subunit N: Syncc9902_1953.
D-Ribose 5-phosphate <=> 5-Phospho-alpha-D-ribose 1-diphosphate. ATP + D-Ribose 5-phosphate <=> AMP + 5-Phospho-alpha-D-ribose 1-diphosphate (R01049, EC 2.7.6.1). Catalysed by ribose-phosphate pyrophosphokinase: Syncc9902_1371.
Plastoquinol + Oxidized plastocyanin => Plastoquinone + Reduced plastocyanin. Plastoquinol + 2 Oxidized plastocyanin + 2 H+ <=> Plastoquinone + 2 Reduced plastocyanin + 4 H+ (R03817, EC 7.1.1.6). Catalysed by cytochrome b6-f complex iron-sulfur subunit: Syncc9902_1734.
Plastoquinone + H2O => Plastoquinol + Oxygen. 2 H2O + 2 Plastoquinone + 4 hn <=> Oxygen + 2 Plastoquinol (R09503, EC 1.10.3.9). Catalysed by photosystem II P680 reaction center D1 protein: Syncc9902_0943, Syncc9902_1814, Syncc9902_1817, Syncc9902_2036; photosystem II P680 reaction center D2 protein: Syncc9902_0317, Syncc9902_0668.
Reduced plastocyanin + Oxidized ferredoxin => Oxidized plastocyanin + Reduced ferredoxin. Reduced plastocyanin + Oxidized ferredoxin + hn <=> Oxidized plastocyanin + Reduced ferredoxin (R09542, EC 1.97.1.12). Catalysed by photosystem I P700 chlorophyll a apoprotein A1: Syncc9902_1995; photosystem I P700 chlorophyll a apoprotein A2: Syncc9902_1994; photosystem I iron-sulfur center: Syncc9902_0171.
2-Oxoadipate <=> Glutaryl-CoA. 2-Oxoadipate + CoA + NAD+ <=> Glutaryl-CoA + CO2 + NADH + H+ (R01933, EC 1.2.1.-). Catalysed by dihydrolipoyl dehydrogenase: Syncc9902_1530.
Malonyl-[acyl-carrier protein] + Hexadecanoyl-[acp] <=> 3-Oxostearoyl-[acp]. Hexadecanoyl-[acp] + Malonyl-[acyl-carrier protein] <=> 3-Oxostearoyl-[acp] + Acyl-carrier protein + CO2 (R07762, EC 2.3.1.179). Catalysed by 3-oxoacyl-[acyl-carrier-protein] synthase II: Syncc9902_0169, Syncc9902_0465.
3-Oxostearoyl-[acp] <=> (3R)-3-Hydroxyoctadecanoyl-[acyl-carrier protein]. 3-Oxostearoyl-[acp] + NADPH + H+ <=> (3R)-3-Hydroxyoctadecanoyl-[acyl-carrier protein] + NADP+ (R07763, EC 1.1.1.100). Catalysed by 3-oxoacyl-[acyl-carrier protein] reductase: Syncc9902_1745.
